# Microbial metabolism in diverse environments - Drosophila navojoa
KEGG pathway dnv01120
Organism: Drosophila navojoa (Eukaryotes > Animals > Insects > Diptera)
The steps and any description are KEGG's general ones. This genome's genes are matched to them by orthology.
Class: Pathway map

Pentose phosphate pathway (Pentose phosphate cycle) (module M00004, complete in this genome)
1. beta-D-Glucose 6-phosphate <=> D-Glucono-1,5-lactone 6-phosphate. beta-D-Glucose 6-phosphate + NADP+ <=> D-Glucono-1,5-lactone 6-phosphate + NADPH + H+ (R02736, EC 1.1.1.363, 1.1.1.49). Catalysed by glucose-6-phosphate 1-dehydrogenase: 108650531, Zw (115564292). Alternatively: beta-D-Glucose 6-phosphate + NAD+ <=> D-Glucono-1,5-lactone 6-phosphate + NADH + H+ (R10907, EC 1.1.1.363). Catalysed by glucose-6-phosphate 1-dehydrogenase: 108650531, Zw.
2. D-Glucono-1,5-lactone 6-phosphate <=> 6-Phospho-D-gluconate. D-Glucono-1,5-lactone 6-phosphate + H2O <=> 6-Phospho-D-gluconate (R02035, EC 3.1.1.31). Catalysed by 6-phosphogluconolactonase: Pgls (108655955).
3. 6-Phospho-D-gluconate <=> D-Ribulose 5-phosphate. 6-Phospho-D-gluconate + NADP+ <=> D-Ribulose 5-phosphate + CO2 + NADPH + H+ (R01528, EC 1.1.1.44). Catalysed by 6-phosphogluconate dehydrogenase: Pgd (108657447). Alternatively: 6-Phospho-D-gluconate + NAD+ <=> D-Ribulose 5-phosphate + CO2 + NADH + H+ (R10221, EC 1.1.1.343). Catalysed by 6-phosphogluconate dehydrogenase: Pgd.
4. D-Ribulose 5-phosphate <=> D-Xylulose 5-phosphate (R01529, EC 5.1.3.1). Catalysed by ribulose-phosphate 3-epimerase: Rpe (108653094).
5. From the product of step 3: D-Ribulose 5-phosphate <=> D-Ribose 5-phosphate. D-Ribose 5-phosphate <=> D-Ribulose 5-phosphate (R01056, EC 5.3.1.6). Catalysed by ribose 5-phosphate isomerase A: Rpi (108655134).
6. D-Ribose 5-phosphate + D-Xylulose 5-phosphate <=> Sedoheptulose 7-phosphate + D-Glyceraldehyde 3-phosphate. Sedoheptulose 7-phosphate + D-Glyceraldehyde 3-phosphate <=> D-Ribose 5-phosphate + D-Xylulose 5-phosphate (R01641, EC 2.2.1.1). Catalysed by transketolase: 108659010.
7. Sedoheptulose 7-phosphate + D-Glyceraldehyde 3-phosphate <=> D-Erythrose 4-phosphate + D-Fructose 6-phosphate (R08575, EC 2.2.1.2). Catalysed by transaldolase: Taldo (108652951), 108659687.
8. D-Erythrose 4-phosphate + D-Xylulose 5-phosphate <=> D-Fructose 6-phosphate + D-Glyceraldehyde 3-phosphate. D-Fructose 6-phosphate + D-Glyceraldehyde 3-phosphate <=> D-Erythrose 4-phosphate + D-Xylulose 5-phosphate (R01067, EC 2.2.1.1). Catalysed by transketolase: 108659010.
9. D-Fructose 6-phosphate <=> alpha-D-Glucose 6-phosphate. alpha-D-Glucose 6-phosphate <=> D-Fructose 6-phosphate (R13199, EC 5.3.1.9). Catalysed by glucose-6-phosphate isomerase: Pgi (108653396).
10. alpha-D-Glucose 6-phosphate <=> beta-D-Glucose 6-phosphate (R02739, EC 5.1.3.15, 5.3.1.9). Catalysed by glucose-6-phosphate 1-epimerase: 115563920; glucose-6-phosphate isomerase: Pgi.

Reductive pentose phosphate cycle (Calvin cycle) (module M00165, partly present)
1. CO2 + D-Ribulose 1,5-bisphosphate <=> 3-Phospho-D-glycerate. Reaction R00024. No gene is listed for this step.
2. 3-Phospho-D-glycerate <=> 3-Phospho-D-glyceroyl phosphate. ATP + 3-Phospho-D-glycerate <=> ADP + 3-Phospho-D-glyceroyl phosphate (R01512, EC 2.7.2.3). Catalysed by phosphoglycerate kinase: 108649449, Pgk (115562895).
3. 3-Phospho-D-glyceroyl phosphate <=> D-Glyceraldehyde 3-phosphate. D-Glyceraldehyde 3-phosphate + Orthophosphate + NAD+ <=> 3-Phospho-D-glyceroyl phosphate + NADH + H+ (R01061, EC 1.2.1.12). Catalysed by glyceraldehyde 3-phosphate dehydrogenase (phosphorylating): 108652816, 108655076.
4. D-Glyceraldehyde 3-phosphate <=> Glycerone phosphate (R01015, EC 5.3.1.1). Catalysed by triosephosphate isomerase (TIM): Tpi (108659065).
5. D-Glyceraldehyde 3-phosphate + Glycerone phosphate <=> D-Fructose 1,6-bisphosphate. D-Fructose 1,6-bisphosphate <=> Glycerone phosphate + D-Glyceraldehyde 3-phosphate (R01068, EC 4.1.2.13). Catalysed by fructose-bisphosphate aldolase, class I: Ald2 (108649143), 108660084.
6. D-Fructose 1,6-bisphosphate <=> D-Fructose 6-phosphate. D-Fructose 1,6-bisphosphate + H2O <=> D-Fructose 6-phosphate + Orthophosphate (R00762, EC 3.1.3.11). Catalysed by fructose-1,6-bisphosphatase I: fbp (108649613).
7. D-Fructose 6-phosphate + D-Glyceraldehyde 3-phosphate <=> D-Erythrose 4-phosphate + D-Xylulose 5-phosphate. Reaction R01067 (108659010), as in step 8 of module M00004.
8. D-Erythrose 4-phosphate + Glycerone phosphate <=> Sedoheptulose 1,7-bisphosphate. Sedoheptulose 1,7-bisphosphate <=> Glycerone phosphate + D-Erythrose 4-phosphate (R01829, EC 4.1.2.13). Catalysed by fructose-bisphosphate aldolase, class I: Ald2, 108660084.
9. From the product of step 7: D-Erythrose 4-phosphate + D-Fructose 6-phosphate <=> Sedoheptulose 7-phosphate + D-Glyceraldehyde 3-phosphate. Reaction R08575 (Taldo, 108659687), as in step 7 of module M00004.
10. From the product of step 8: Sedoheptulose 1,7-bisphosphate <=> Sedoheptulose 7-phosphate. Reaction R01845. No gene is listed for this step.
11. Sedoheptulose 7-phosphate + D-Glyceraldehyde 3-phosphate <=> D-Ribose 5-phosphate + D-Xylulose 5-phosphate. Reaction R01641 (108659010), as in step 6 of module M00004.
12. D-Ribose 5-phosphate <=> D-Ribulose 5-phosphate. Reaction R01056 (Rpi), as in step 5 of module M00004.
13. From the product of step 11: D-Xylulose 5-phosphate <=> D-Ribulose 5-phosphate. Reaction R01529 (Rpe), as in step 4 of module M00004.
14. D-Ribulose 5-phosphate <=> D-Ribulose 1,5-bisphosphate. Reaction R01523. No gene is listed for this step.

Further reactions
- Acetyl-CoA <=> Malonyl-CoA. ATP + Acetyl-CoA + HCO3- <=> ADP + Orthophosphate + Malonyl-CoA (R00742, EC 6.4.1.2). Catalysed by acetyl-CoA carboxylase / biotin carboxylase 1: ACC (108654186).
- 3-Hydroxypropionyl-CoA <=> Propenoyl-CoA. 3-Hydroxypropionyl-CoA <=> Propenoyl-CoA + H2O (R03045, EC 4.2.1.17). Catalysed by enoyl-CoA hydratase: Echs1 (108652848); enoyl-CoA hydratase / long-chain 3-hydroxyacyl-CoA dehydrogenase: Mtpalpha (108649592).
- Succinate <=> Fumarate. Quinone + Succinate <=> Hydroquinone + Fumarate (R02164, EC 1.3.5.1). Catalysed by succinate dehydrogenase (ubiquinone) flavoprotein subunit: SdhA (108653573); succinate dehydrogenase (ubiquinone) iron-sulfur subunit: SdhB (108653809), SdhBL (115565571); succinate dehydrogenase (ubiquinone) cytochrome b560 subunit: SdhCL (108651917), SdhC (108659917); succinate dehydrogenase (ubiquinone) membrane anchor subunit: SdhD (108658967).
- Fumarate <=> (S)-Malate. (S)-Malate <=> Fumarate + H2O (R01082, EC 4.2.1.2). Catalysed by fumarate hydratase, class II: 108651555, 108651556, Fum1 (108656948), 108656959.
- Crotonoyl-CoA <=> (S)-3-Hydroxybutanoyl-CoA. (S)-3-Hydroxybutanoyl-CoA <=> Crotonoyl-CoA + H2O (R03026, EC 4.2.1.17). Catalysed by enoyl-CoA hydratase: Echs1; enoyl-CoA hydratase / long-chain 3-hydroxyacyl-CoA dehydrogenase: Mtpalpha.
- Acetoacetyl-CoA <=> Acetyl-CoA. 2 Acetyl-CoA <=> CoA + Acetoacetyl-CoA (R00238, EC 2.3.1.9). Catalysed by acetyl-CoA C-acetyltransferase: Acat2 (108652522), Acat1 (108658050).
- Pyruvate <=> Oxaloacetate. ATP + Pyruvate + HCO3- <=> ADP + Orthophosphate + Oxaloacetate (R00344, EC 6.4.1.1). Catalysed by pyruvate carboxylase: 108652933, 108652935.
- Oxaloacetate <=> (S)-Malate. (S)-Malate + NAD+ <=> Oxaloacetate + NADH + H+ (R00342, EC 1.1.1.37). Catalysed by malate dehydrogenase: Mdh1 (108657985); malate dehydrogenase: 108654551, 108654552, 108657276, Mdh2 (108659826).
- 2-Oxoglutarate <=> Isocitrate. Isocitrate + NADP+ <=> 2-Oxoglutarate + CO2 + NADPH + H+ (R00267, EC 1.1.1.42). Catalysed by isocitrate dehydrogenase: Idh (108652226).
- Isocitrate <=> cis-Aconitate. Isocitrate <=> cis-Aconitate + H2O (R01900, EC 4.2.1.3). Catalysed by aconitate hydratase: Irp-1B (108660203), mAcon2 (108660368), mAcon1 (115562769).
- cis-Aconitate <=> Citrate. Citrate <=> cis-Aconitate + H2O (R01325, EC 4.2.1.3). Catalysed by aconitate hydratase: Irp-1B, mAcon2, mAcon1.
- Citrate <=> Acetyl-CoA. ATP + Citrate + CoA <=> ADP + Orthophosphate + Acetyl-CoA + Oxaloacetate (R00352, EC 2.3.3.8). Catalysed by ATP citrate (pro-S)-lyase: ATPCL (108654447).
- Oxaloacetate + Acetyl-CoA <=> Citrate. Citrate + CoA <=> Acetyl-CoA + H2O + Oxaloacetate (R00351, EC 2.3.3.1). Catalysed by citrate synthase: kdn (115564142).
- Isocitrate <=> Oxalosuccinate. Isocitrate + NADP+ <=> Oxalosuccinate + NADPH + H+ (R01899, EC 1.1.1.42). Catalysed by isocitrate dehydrogenase: Idh.
- Oxalosuccinate <=> 2-Oxoglutarate. Oxalosuccinate <=> 2-Oxoglutarate + CO2 (R00268, EC 1.1.1.42). Catalysed by isocitrate dehydrogenase: Idh.
- 2-Oxoglutarate <=> L-Glutamate. L-Glutamate + NADP+ + H2O <=> 2-Oxoglutarate + Ammonia + NADPH + H+ (R00248, EC 1.4.1.3). Catalysed by glutamate dehydrogenase (NAD(P)+): Gdh (115561927), 115562446, 115562447.
- Glutaryl-CoA <=> Crotonoyl-CoA. Glutaryl-CoA + Electron-transferring flavoprotein <=> Crotonoyl-CoA + Reduced electron-transferring flavoprotein + CO2 (R02488, EC 1.3.8.6). Catalysed by glutaryl-CoA dehydrogenase: 115563311.
- Glycine <=> L-Serine. 5,10-Methylenetetrahydrofolate + Glycine + H2O <=> Tetrahydrofolate + L-Serine (R00945, EC 2.1.2.1). Catalysed by glycine hydroxymethyltransferase: Shmt (115564862).
- L-Serine <=> Hydroxypyruvate. L-Serine + Glyoxylate <=> Hydroxypyruvate + Glycine (R00588, EC 2.6.1.45). Catalysed by alanine-glyoxylate transaminase / serine-glyoxylate transaminase / serine-pyruvate transaminase: Agxt (108656215).
- Hydroxypyruvate <=> D-Glycerate. D-Glycerate + NAD+ <=> Hydroxypyruvate + NADH + H+ (R01388, EC 1.1.1.81). Catalysed by glyoxylate/hydroxypyruvate reductase: 108657709, 115564211.
- D-Glycerate <=> 2-Phospho-D-glycerate. D-Glycerate + ATP <=> 2-Phospho-D-glycerate + ADP (R08572, EC 2.7.1.165). Catalysed by glycerate 2-kinase: 108649932.
- 2-Phospho-D-glycerate <=> Phosphoenolpyruvate. 2-Phospho-D-glycerate <=> Phosphoenolpyruvate + H2O (R00658, EC 4.2.1.11). Catalysed by enolase 1/2/3: Eno (108658881).
- 5-Carboxy-2-pentenoyl-CoA <=> (3S)-3-Hydroxyadipyl-CoA. 5-Carboxy-2-pentenoyl-CoA + H2O <=> (3S)-3-Hydroxyadipyl-CoA (R06942, EC 4.2.1.17). Catalysed by enoyl-CoA hydratase: Echs1; enoyl-CoA hydratase / long-chain 3-hydroxyacyl-CoA dehydrogenase: Mtpalpha.
- Oxaloacetate <=> L-Aspartate. L-Aspartate + 2-Oxoglutarate <=> Oxaloacetate + L-Glutamate (R00355, EC 2.6.1.1). Catalysed by aspartate aminotransferase, cytoplasmic: 108650239, 108650525, Got1 (108652949); aspartate aminotransferase, mitochondrial: Got2 (108649843).
- Pyruvate <=> L-Alanine. L-Alanine + 2-Oxoglutarate <=> Pyruvate + L-Glutamate (R00258, EC 2.6.1.2). Catalysed by alanine transaminase: 108656383.
- Acetate <=> Acetyl-CoA. ATP + Acetate + CoA <=> AMP + Diphosphate + Acetyl-CoA (R00235, EC 6.2.1.1). Catalysed by acetyl-CoA synthetase: AcCoAS (115563440).
- Formate + Tetrahydrofolate <=> 10-Formyltetrahydrofolate. Tetrahydrofolate + Formate + ATP <=> ADP + Orthophosphate + 10-Formyltetrahydrofolate (R00943, EC 6.3.4.3). Catalysed by methylenetetrahydrofolate dehydrogenase (NADP+) / methenyltetrahydrofolate cyclohydrolase / formyltetrahydrofolate synthetase: pug (115563676).
- 10-Formyltetrahydrofolate <=> 5,10-Methenyltetrahydrofolate. 5,10-Methenyltetrahydrofolate + H2O <=> 10-Formyltetrahydrofolate + H+ (R01655, EC 3.5.4.9). Catalysed by methylenetetrahydrofolate dehydrogenase (NADP+) / methenyltetrahydrofolate cyclohydrolase / formyltetrahydrofolate synthetase: pug.
- 5,10-Methenyltetrahydrofolate <=> 5,10-Methylenetetrahydrofolate. 5,10-Methylenetetrahydrofolate + NADP+ <=> 5,10-Methenyltetrahydrofolate + NADPH (R01220, EC 1.5.1.5). Catalysed by methylenetetrahydrofolate dehydrogenase (NADP+) / methenyltetrahydrofolate cyclohydrolase / formyltetrahydrofolate synthetase: pug.
- (2R)-3-Sulfolactate <=> 3-Sulfopyruvate. (2R)-3-Sulfolactate + NAD+ <=> 3-Sulfopyruvate + NADH + H+ (R07136, EC 1.1.1.37). Catalysed by malate dehydrogenase: Mdh1; malate dehydrogenase: 108654551, 108654552, 108657276, Mdh2.
- 3-Oxopropanoate <=> Acetyl-CoA. 3-Oxopropanoate + CoA + NAD+ <=> Acetyl-CoA + CO2 + NADH + H+ (R00705, EC 1.2.1.18, 1.2.1.27). Catalysed by malonate-semialdehyde dehydrogenase (acetylating) / methylmalonate-semialdehyde dehydrogenase: 115564585.
- 3-Oxopropanoate <=> Acetyl-CoA. 3-Oxopropanoate + CoA + NADP+ <=> Acetyl-CoA + CO2 + NADPH + H+ (R00706, EC 1.2.1.18). Catalysed by malonate-semialdehyde dehydrogenase (acetylating) / methylmalonate-semialdehyde dehydrogenase: 115564585.
- D-Fructose 6-phosphate <=> D-Fructose 1,6-bisphosphate. ATP + D-Fructose 6-phosphate <=> ADP + D-Fructose 1,6-bisphosphate (R00756, EC 2.7.1.11). Catalysed by 6-phosphofructokinase 1: Pfk (108654002).
- (S)-Malate <=> Pyruvate + CO2. (S)-Malate + NADP+ <=> Pyruvate + CO2 + NADPH + H+ (R00216, EC 1.1.1.40). Catalysed by malate dehydrogenase (oxaloacetate-decarboxylating)(NADP+): 108654540, Men-b (108658995), Men (108660172), 115565747.
- Sulfate <=> Adenylyl sulfate. ATP + Sulfate <=> Diphosphate + Adenylyl sulfate (R00529, EC 2.7.7.4). Catalysed by 3'-phosphoadenosine 5'-phosphosulfate synthase: Papss (108651480).
- Adenylyl sulfate <=> 3'-Phosphoadenylyl sulfate. ATP + Adenylyl sulfate <=> ADP + 3'-Phosphoadenylyl sulfate (R00509, EC 2.7.1.25). Catalysed by 3'-phosphoadenosine 5'-phosphosulfate synthase: Papss.
- Acetaldehyde <=> Acetate. Acetaldehyde + NAD+ + H2O <=> Acetate + NADH + H+ (R00710, EC 1.2.1.3). Catalysed by aldehyde dehydrogenase (NAD+): 108654435, 115563097, Aldh (115563537); aldehyde dehydrogenase family 7 member A1: Aldh7A1 (108651977).
- Glycolate <=> Glyoxylate. Glycolate + NADP+ <=> Glyoxylate + NADPH + H+ (R00465, EC 1.1.1.79). Catalysed by glyoxylate/hydroxypyruvate reductase: 108657709, 115564211.
- Glycolate <=> Glyoxylate. Glycolate + Oxygen <=> Glyoxylate + Hydrogen peroxide (R00475, EC 1.1.3.15). Catalysed by (S)-2-hydroxy-acid oxidase: 108652996, Hao (115564612).
- 3-Hydroxypropanoate <=> 3-Oxopropanoate. 3-Hydroxypropanoate + NAD+ <=> 3-Oxopropanoate + NADH + H+ (R01608, EC 1.1.1.59). Catalysed by 3-hydroxyisobutyrate/3-hydroxypropionate dehydrogenase: 108655096.
- Succinate <=> Succinyl-CoA. ITP + Succinate + CoA <=> IDP + Orthophosphate + Succinyl-CoA (R00727, EC 6.2.1.4). Catalysed by succinyl-CoA synthetase alpha subunit: Scsalpha1 (108652030), Scsalpha2 (108657386); succinyl-CoA synthetase beta subunit: ScsbetaG (108651515), ScsbetaA (108660182).
- Fumarate + Acetoacetate <=> 4-Fumarylacetoacetate. Acetoacetate + Fumarate <=> 4-Fumarylacetoacetate + H2O (R01364, EC 3.7.1.2). Catalysed by fumarylacetoacetase: Faa (108651403).
- Pyruvate <=> Phosphoenolpyruvate. ATP + Pyruvate <=> ADP + Phosphoenolpyruvate (R00200, EC 2.7.1.40). Catalysed by pyruvate kinase: 108651553, 108651594, 108658120, 108659942, 108660015.
- Pyruvate <=> Acetyl-CoA. Pyruvate + CoA + NAD+ <=> Acetyl-CoA + CO2 + NADH + H+ (R00209, EC 1.2.1.104). Catalysed by pyruvate dehydrogenase E1 component subunit alpha: 115562383, 115564390, Pdha (115564391); pyruvate dehydrogenase E1 component subunit beta: Pdhb (108654537); dihydrolipoyl dehydrogenase: 108652157; pyruvate dehydrogenase E2 component (dihydrolipoyllysine-residue acetyltransferase): muc (108658461).
- Succinate semialdehyde <=> Succinate. Succinate semialdehyde + NAD+ + H2O <=> Succinate + NADH + H+ (R00713, EC 1.2.1.24). Catalysed by succinate-semialdehyde dehydrogenase: Ssadh (108660324).
- Oxaloacetate <=> Phosphoenolpyruvate. GTP + Oxaloacetate <=> GDP + Phosphoenolpyruvate + CO2 (R00431, EC 4.1.1.32). Catalysed by phosphoenolpyruvate carboxykinase (GTP): 108654790, 108654991.
- Oxaloacetate <=> Phosphoenolpyruvate. ITP + Oxaloacetate <=> IDP + Phosphoenolpyruvate + CO2 (R00726, EC 4.1.1.32). Catalysed by phosphoenolpyruvate carboxykinase (GTP): 108654790, 108654991.
- L-Glutamate <=> L-Glutamine. 2 L-Glutamate + NAD+ <=> L-Glutamine + 2-Oxoglutarate + NADH + H+ (R00093, EC 1.4.1.14). Catalysed by glutamate synthase (NADH): 108650790.
- L-Glutamate <=> 2-Oxoglutarate. L-Glutamate + NAD+ + H2O <=> 2-Oxoglutarate + Ammonia + NADH + H+ (R00243, EC 1.4.1.3). Catalysed by glutamate dehydrogenase (NAD(P)+): Gdh, 115562446, 115562447.
- 2-Oxoglutarate <=> Succinyl-CoA. 2-Oxoglutarate + CoA + NAD+ <=> Succinyl-CoA + CO2 + NADH + H+ (R08549, EC 1.2.1.105). Catalysed by 2-oxoglutarate dehydrogenase E1 component: Ogdh (108651708), 108652042; dihydrolipoyl dehydrogenase: 108652157; 2-oxoglutarate dehydrogenase E2 component (dihydrolipoamide succinyltransferase): 108660266, 108660267.
- L-Glutamate <=> 4-Aminobutanoate. L-Glutamate <=> 4-Aminobutanoate + CO2 (R00261, EC 4.1.1.15). Catalysed by glutamate decarboxylase: Gad1 (108651400).
- 4-Aminobutanoate <=> Succinate semialdehyde. 4-Aminobutanoate + 2-Oxoglutarate <=> Succinate semialdehyde + L-Glutamate (R01648, EC 2.6.1.19). Catalysed by 4-aminobutyrate aminotransferase / (S)-3-amino-2-methylpropionate transaminase: Gabat (108657784).
- L-Glutamate <=> L-Glutamyl-tRNA(Glu). tRNA(Glu) + L-Glutamate + ATP <=> L-Glutamyl-tRNA(Glu) + Diphosphate + AMP (R05578, EC 6.1.1.17). Catalysed by glutamyl-tRNA synthetase: GluRS-m (108651137); bifunctional glutamyl/prolyl-tRNA synthetase: GluProRS (108653886).
- 5-Aminolevulinate <=> Porphobilinogen. 2 5-Aminolevulinate <=> Porphobilinogen + 2 H2O (R00036, EC 4.2.1.24). Catalysed by porphobilinogen synthase: Pbgs (108652326).
- Porphobilinogen <=> Hydroxymethylbilane. 4 Porphobilinogen + H2O <=> Hydroxymethylbilane + 4 Ammonia (R00084, EC 2.5.1.61). Catalysed by hydroxymethylbilane synthase: Hmbs (108652273).
- Hydroxymethylbilane <=> Uroporphyrinogen III. Hydroxymethylbilane <=> Uroporphyrinogen III + H2O (R03165, EC 4.2.1.75). Catalysed by uroporphyrinogen-III synthase: Uros1 (108656079).
- Isocitrate <=> 2-Oxoglutarate. Isocitrate + NAD+ <=> 2-Oxoglutarate + CO2 + NADH + H+ (R00709, EC 1.1.1.41). Catalysed by isocitrate dehydrogenase (NAD+): 108650416, 108652037, 108652993, 108655259, Idh3b (108659502), Idh3g (108659549), Idh3a (115564420).
- 3-Phospho-D-glycerate <=> 3-Phosphonooxypyruvate. 3-Phospho-D-glycerate + NAD+ <=> 3-Phosphonooxypyruvate + NADH + H+ (R01513, EC 1.1.1.95). Catalysed by D-3-phosphoglycerate dehydrogenase / 2-oxoglutarate reductase: 115562485.
- D-Ribose 5-phosphate <=> 5-Phospho-alpha-D-ribose 1-diphosphate. ATP + D-Ribose 5-phosphate <=> AMP + 5-Phospho-alpha-D-ribose 1-diphosphate (R01049, EC 2.7.6.1). Catalysed by ribose-phosphate pyrophosphokinase: Prps (108650497).
- L-2-Aminoadipate 6-semialdehyde <=> L-2-Aminoadipate. L-2-Aminoadipate 6-semialdehyde + NAD+ + H2O <=> L-2-Aminoadipate + NADH + H+ (R03102, EC 1.2.1.31). Catalysed by aldehyde dehydrogenase family 7 member A1: Aldh7A1.
- L-2-Aminoadipate 6-semialdehyde <=> L-2-Aminoadipate. L-2-Aminoadipate 6-semialdehyde + NADP+ + H2O <=> L-2-Aminoadipate + NADPH + H+ (R03103, EC 1.2.1.31). Catalysed by aldehyde dehydrogenase family 7 member A1: Aldh7A1.
- L-Serine <=> 5,10-Methylenetetrahydromethanopterin. L-Serine + 5,6,7,8-Tetrahydromethanopterin <=> 5,10-Methylenetetrahydromethanopterin + Glycine + H2O (R09099, EC 2.1.2.1). Catalysed by glycine hydroxymethyltransferase: Shmt.
- 2-Phospho-D-glycerate <=> 3-Phospho-D-glycerate (R01518, EC 5.4.2.11). Catalysed by 2,3-bisphosphoglycerate-dependent phosphoglycerate mutase: Pglym87 (108651215), 108659945, Pglym78 (108660189).
- alpha-D-Glucose 6-phosphate <=> beta-D-Fructose 6-phosphate (R02740, EC 5.3.1.9). Catalysed by glucose-6-phosphate isomerase: Pgi.
- Homogentisate <=> 4-Maleylacetoacetate. Homogentisate + Oxygen <=> 4-Maleylacetoacetate (R02519, EC 1.13.11.5). Catalysed by homogentisate 1,2-dioxygenase: hgo (115562486).
- 4-Maleylacetoacetate <=> 4-Fumarylacetoacetate (R03181, EC 5.2.1.2). Catalysed by maleylacetoacetate isomerase: 115563552, GstZ2 (115563553).
- 3-Fumarylpyruvate <=> Fumarate + Pyruvate. 3-Fumarylpyruvate + H2O <=> Fumarate + Pyruvate (R01085, EC 3.7.1.5). Catalysed by acylpyruvate hydrolase: 115564960.
- S-(Hydroxymethyl)glutathione <=> S-Formylglutathione. S-(Hydroxymethyl)glutathione + NAD+ <=> S-Formylglutathione + NADH + H+ (R06983, EC 1.1.1.284). Catalysed by S-(hydroxymethyl)glutathione dehydrogenase / alcohol dehydrogenase: Fdh (108650808).
- S-Formylglutathione <=> Formate. S-Formylglutathione + H2O <=> Formate + Glutathione (R00527, EC 3.1.2.12). Catalysed by S-formylglutathione hydrolase: 115564504.
- 5-Methyltetrahydrofolate <=> 5,10-Methylenetetrahydrofolate. 5-Methyltetrahydrofolate + NADP+ <=> 5,10-Methylenetetrahydrofolate + NADPH + H+ (R01224, EC 1.5.1.53). Catalysed by methylenetetrahydrofolate reductase (NADPH): 108652425.
- Xanthine <=> Urate. Xanthine + NAD+ + H2O <=> Urate + NADH + H+ (R02103, EC 1.17.1.4). Catalysed by xanthine dehydrogenase/oxidase: ry (108657347), 108660187, AOX2 (108660287).
- Urate <=> 5-Hydroxyisourate. Urate + Oxygen + H2O <=> 5-Hydroxyisourate + Hydrogen peroxide (R02106, EC 1.7.3.3). Catalysed by urate oxidase: Uro (108651295).
- 5-Hydroxyisourate <=> 5-Hydroxy-2-oxo-4-ureido-2,5-dihydro-1H-imidazole-5-carboxylate. 5-Hydroxyisourate + H2O <=> 5-Hydroxy-2-oxo-4-ureido-2,5-dihydro-1H-imidazole-5-carboxylate (R06601, EC 3.5.2.17). Catalysed by 5-hydroxyisourate hydrolase: 115565691.
- (S)-Allantoin <=> Allantoate. (S)-Allantoin + H2O <=> Allantoate (R02425, EC 3.5.2.5). Catalysed by allantoinase: 115563933.
- Ammonia <=> L-Glutamine. ATP + L-Glutamate + Ammonia <=> ADP + Orthophosphate + L-Glutamine (R00253, EC 6.3.1.2). Catalysed by glutamine synthetase: Gs1 (108649943), Gs2 (115565161).
- 1,3,7-Trimethyluric acid <=> 3,6,8-Trimethylallantoin. 1,3,7-Trimethyluric acid + Oxygen + 2 H2O <=> 3,6,8-Trimethylallantoin + CO2 + Hydrogen peroxide (R07981, EC 1.7.3.3). Catalysed by urate oxidase: Uro.
- 3'-Phosphoadenylyl sulfate <=> Adenylyl sulfate. 3'-Phosphoadenylyl sulfate + H2O <=> Adenylyl sulfate + Orthophosphate (R00508, EC 3.1.3.7). Catalysed by 3'(2'), 5'-bisphosphate nucleotidase: 108659228; Golgi-resident PAP phosphatase: 115564602.
- Sulfite <=> Sulfate. Sulfite + Oxygen + H2O <=> Sulfate + Hydrogen peroxide (R00533, EC 1.8.3.1). Catalysed by sulfite oxidase: shop (115565122).
- Hydrogen sulfide <=> S-Sulfanylglutathione. Hydrogen sulfide + Glutathione + Quinone <=> S-Sulfanylglutathione + Hydroquinone (R11929, EC 1.8.5.8). Catalysed by eukaryotic sulfide quinone oxidoreductase: Sqor (115563131).
- S-Sulfanylglutathione <=> Sulfite. S-Sulfanylglutathione + Oxygen + H2O <=> Glutathione + Sulfite (R08678, EC 1.13.11.18). Catalysed by sulfur dioxygenase: sprt (108654908), 108654909.
- Methanethiol <=> Hydrogen sulfide. Methanethiol + Oxygen + H2O <=> Hydrogen sulfide + Formaldehyde + Hydrogen peroxide (R01851, EC 1.8.3.4). Catalysed by methanethiol oxidase: 108657172.
- D-Glucose 1-phosphate <=> UDP-glucose. UTP + D-Glucose 1-phosphate <=> Diphosphate + UDP-glucose (R00289, EC 2.7.7.9). Catalysed by UTP--glucose-1-phosphate uridylyltransferase: UGP (108651354).
- UDP-glucose <=> UDP-glucuronate. UDP-glucose + H2O + 2 NAD+ <=> UDP-glucuronate + 2 NADH + 2 H+ (R00286, EC 1.1.1.22). Catalysed by UDPglucose 6-dehydrogenase: sgl (108650426).
- O-Phospho-L-serine <=> L-Serine. O-Phospho-L-serine + H2O <=> L-Serine + Orthophosphate (R00582, EC 3.1.3.3). Catalysed by phosphoserine phosphatase: aay (108650505).
- Ethanol <=> Acetaldehyde. Ethanol + NADP+ <=> Acetaldehyde + NADPH + H+ (R00746, EC 1.1.1.2). Catalysed by alcohol dehydrogenase (NADP+): 108659544.
- Ethanol <=> Acetaldehyde. Ethanol + NAD+ <=> Acetaldehyde + NADH + H+ (R00754, EC 1.1.1.1). Catalysed by alcohol dehydrogenase: Adh (115563011), 115563012; S-(hydroxymethyl)glutathione dehydrogenase / alcohol dehydrogenase: Fdh.
- D-Fructose <=> D-Fructose 1-phosphate. ATP + D-Fructose <=> ADP + D-Fructose 1-phosphate (R00866, EC 2.7.1.3). Catalysed by ketohexokinase: 108650288, 108650597, 108651097, 108651102, 115562088.
- D-Fructose 1-phosphate <=> Glycerone phosphate. D-Fructose 1-phosphate <=> Glycerone phosphate + D-Glyceraldehyde (R02568, EC 4.1.2.13). Catalysed by fructose-bisphosphate aldolase, class I: Ald2, 108660084.
- alpha-D-Glucose <=> beta-D-Glucose (R01602, EC 5.1.3.3). Catalysed by aldose 1-epimerase: 108651312, 108651558, 108651560, 108656982.
- beta-D-Glucose <=> beta-D-Glucose 6-phosphate. ATP + beta-D-Glucose <=> ADP + beta-D-Glucose 6-phosphate (R01600, EC 2.7.1.1). Catalysed by hexokinase: Hex-C (108655023), 108659912, 108659914, 108659915, 108659921, Hex-A (115564341), 115565483.
- beta-D-Glucose <=> beta-D-Glucose 6-phosphate. beta-D-Glucose + ADP <=> beta-D-Glucose 6-phosphate + AMP (R09086, EC 2.7.1.147). Catalysed by ADP-dependent glucokinase: 108651233.
- alpha-D-Glucose <=> alpha-D-Glucose 6-phosphate. ATP + alpha-D-Glucose <=> ADP + alpha-D-Glucose 6-phosphate (R01786, EC 2.7.1.1). Catalysed by hexokinase: Hex-C, 108659912, 108659914, 108659915, 108659921, Hex-A, 115565483.
- alpha-D-Glucose <=> alpha-D-Glucose 6-phosphate. alpha-D-Glucose + ADP <=> alpha-D-Glucose 6-phosphate + AMP (R09085, EC 2.7.1.147). Catalysed by ADP-dependent glucokinase: 108651233.
- D-Glucose 1-phosphate <=> alpha-D-Glucose 6-phosphate (R00959, EC 5.4.2.2). Catalysed by phosphoglucomutase: Pgm1 (108650559), 108655069; phosphoglucomutase / phosphopentomutase: Pgm2b (108652990).
- Butanoyl-CoA <=> Crotonoyl-CoA. Butanoyl-CoA + FAD <=> FADH2 + Crotonoyl-CoA (R01175, EC 1.3.8.1). Catalysed by butyryl-CoA dehydrogenase: Arc42 (108657426), 108660118.
- Benzoyl phosphate <=> Benzoate. Benzoyl phosphate + H2O <=> Benzoate + Orthophosphate (R01421, EC 3.6.1.7). Catalysed by acylphosphatase: Acyp2 (108653167), 108653588, 108656777, 108658771, 108660105, 115563022, 115564739.
- Pyridoxamine <=> Pyridoxal. Pyridoxamine + H2O + Oxygen <=> Pyridoxal + Ammonia + Hydrogen peroxide (R01710, EC 1.4.3.5). Catalysed by pyridoxamine 5'-phosphate oxidase: sgll (108649081), 108649194.
- Pyridoxine <=> Pyridoxal. Pyridoxine + Oxygen <=> Pyridoxal + Hydrogen peroxide (R01711, EC 1.4.3.5). Catalysed by pyridoxamine 5'-phosphate oxidase: sgll, 108649194.
- L-Threonine <=> Glycine. L-Threonine <=> Glycine + Acetaldehyde (R00751, EC 4.1.2.48). Catalysed by threonine aldolase: 108659853.
- (S)-Lactate <=> Pyruvate. (S)-Lactate + NAD+ <=> Pyruvate + NADH + H+ (R00703, EC 1.1.1.27). Catalysed by L-lactate dehydrogenase: Ldh (108652456), 115565776.
- 6-Hydroxyhexanoic acid <=> Adipate semialdehyde. 6-Hydroxyhexanoic acid + NADP+ <=> Adipate semialdehyde + NADPH + H+ (R05231, EC 1.1.1.2). Catalysed by alcohol dehydrogenase (NADP+): 108659544.
- 3-Hydroxy-3-(4-methylpent-3-en-1-yl)glutaryl-CoA <=> 7-Methyl-3-oxo-6-octenoyl-CoA. 3-Hydroxy-3-(4-methylpent-3-en-1-yl)glutaryl-CoA <=> 7-Methyl-3-oxo-6-octenoyl-CoA + Acetate (R08090, EC 4.1.3.4). Catalysed by hydroxymethylglutaryl-CoA lyase: Hmgcl (115562989).
- O-Phospho-L-serine <=> 3-Phosphonooxypyruvate. O-Phospho-L-serine + 2-Oxoglutarate <=> 3-Phosphonooxypyruvate + L-Glutamate (R04173, EC 2.6.1.52). Catalysed by phosphoserine aminotransferase: 108659278.
- Chloroacetaldehyde <=> Chloroacetic acid. Chloroacetaldehyde + NAD+ + H2O <=> Chloroacetic acid + NADH + H+ (R05286, EC 1.2.1.3). Catalysed by aldehyde dehydrogenase (NAD+): 108654435, 115563097, Aldh.
- trans-3-Chloro-2-propene-1-ol <=> trans-3-Chloroallyl aldehyde. trans-3-Chloro-2-propene-1-ol + NAD+ <=> trans-3-Chloroallyl aldehyde + NADH + H+ (R05233, EC 1.1.1.1). Catalysed by alcohol dehydrogenase: Adh, 115563012; S-(hydroxymethyl)glutathione dehydrogenase / alcohol dehydrogenase: Fdh.
- trans-3-Chloroallyl aldehyde <=> trans-3-Chloroacrylic acid. trans-3-Chloroallyl aldehyde + H2O <=> trans-3-Chloroacrylic acid + 2 H+ (R05237, EC 1.2.1.3). Catalysed by aldehyde dehydrogenase (NAD+): 108654435, 115563097, Aldh.
- cis-3-Chloro-2-propene-1-ol <=> cis-3-Chloroallyl aldehyde. cis-3-Chloro-2-propene-1-ol + NAD+ <=> cis-3-Chloroallyl aldehyde + NADH + H+ (R05234, EC 1.1.1.1). Catalysed by alcohol dehydrogenase: Adh, 115563012; S-(hydroxymethyl)glutathione dehydrogenase / alcohol dehydrogenase: Fdh.
- cis-3-Chloroallyl aldehyde <=> cis-3-Chloroacrylic acid. cis-3-Chloroallyl aldehyde + H2O <=> cis-3-Chloroacrylic acid + 2 H+ (R05238, EC 1.2.1.3). Catalysed by aldehyde dehydrogenase (NAD+): 108654435, 115563097, Aldh.
- 1-Hydroxymethylnaphthalene <=> 1-Naphthaldehyde. 1-Hydroxymethylnaphthalene + NAD+ <=> 1-Naphthaldehyde + NADH + H+ (R06917, EC 1.1.1.1). Catalysed by alcohol dehydrogenase: Adh, 115563012; S-(hydroxymethyl)glutathione dehydrogenase / alcohol dehydrogenase: Fdh.
- (2-Naphthyl)methanol <=> 2-Naphthaldehyde. (2-Naphthyl)methanol + NAD+ <=> 2-Naphthaldehyde + NADH + H+ (R06927, EC 1.1.1.1). Catalysed by alcohol dehydrogenase: Adh, 115563012; S-(hydroxymethyl)glutathione dehydrogenase / alcohol dehydrogenase: Fdh.

Other genes on the map
- Amacr (108649821): alpha-methylacyl-CoA racemase [K01796; EC 5.1.99.4]

Modules complete in this genome
- Pentose phosphate pathway (Pentose phosphate cycle) (M00004)
- Pentose phosphate pathway, oxidative phase, glucose-6P => ribulose-5P (M00006)
- Pentose phosphate pathway, non-oxidative phase, fructose-6P => ribose-5P (M00007)
